Alanine and aspartate metabolism in Staphylococcus aureus subsp aureus CIG149
Subsystem of AGORA2 Staphylococcus aureus subsp aureus CIG149, a genome-scale metabolic model of Staphylococcus aureus subsp aureus CIG149, version 2.01. It holds 8 reactions and 8 genes.

reaction | equation | compartment | EC | gene rule | PMID
ALAD_L: L-alanine dehydrogenase | L-alanine + H2O + NAD+ → H+ + NADH + Ammonium + Pyruvate | cytosol | 1.4.1.1 | 931453.3.2018.peg or 931453.3.2386.peg | -
ALAR: Alanine Racemase | L-alanine ⇌ D-alanine | cytosol | 5.1.1.1 | 931453.3.2703.peg | -
ALAALA: D-alanine--D-alanine ligase (EC 6.3.2.4) | 2 D-alanine + ATP → ADP + D-Alanyl-D-alanine + H+ + phosphate | cytosol | 6.3.2.4 | - | -
ARGSL: Argininosuccinate Lyase | N(omega)-(L-Arginino)succinate ⇌ L-arginine + Fumarate | cytosol | 4.3.2.1 | 931453.3.1501_26.peg or 931453.3.2646_25.peg | -
ARGSS: Argininosuccinate Synthase | L-aspartate + ATP + L-citrulline → AMP + N(omega)-(L-Arginino)succinate + H+ + Diphosphate | cytosol | 6.3.4.5 | 931453.3.1502_23.peg | -
ASNS1: Asparagine Synthase (Glutamine-Hydrolysing) | L-aspartate + ATP + L-glutamine + H2O → AMP + L-asparagine + L-glutamate + H+ + Diphosphate | cytosol | 6.3.5.4 | - | -
r0127: L-Asparagine Amidohydrolase / Cyanoamino Acid Metabolism / Nitrogen Metabolism Ec:3.5.1.1 Ec:3.5.1.38 | L-asparagine + H2O → L-aspartate + Ammonium | cytosol | 3.5.1.38 | 931453.3.2056_15.peg | -
ASPTA: Aspartate Transaminase | 2-Oxoglutarate + L-aspartate ⇌ L-glutamate + Oxaloacetate | cytosol | 2.6.1.1 | 931453.3.2675.peg | -

Genes: 931453.3.2018.peg, 931453.3.2386.peg, 931453.3.2703.peg, 931453.3.1501_26.peg, 931453.3.2646_25.peg, 931453.3.1502_23.peg, 931453.3.2675.peg, 931453.3.2056_15.peg